Chlorocyclohexane and chlorobenzene degradation - Escherichia coli K-12 MG1655
KEGG pathway eco00361
Organism: Escherichia coli K-12 MG1655 (Prokaryotes > Bacteria > Enterobacteria > Escherichia)
Class: Metabolism > Xenobiotics biodegradation and metabolism

## Reactions
* 2,5-Dichloro-carboxymethylenebut-2-en-4-olide => 2,5-Dichloro-4-oxohex-2-enedioate. 2,5-Dichloro-carboxymethylenebut-2-en-4-olide + H2O <=> 2,5-Dichloro-4-oxohex-2-enedioate (R06835, EC 3.1.1.45). Catalysed by carboxymethylenebutenolidase: ysgA (b3830).
* cis-2-Chloro-4-carboxymethylenebut-2-en-1,4-olide => 2-Chloromaleylacetate. cis-2-Chloro-4-carboxymethylenebut-2-en-1,4-olide + H2O <=> 2-Chloromaleylacetate (R05511, EC 3.1.1.45). Catalysed by carboxymethylenebutenolidase: ysgA.
* trans-4-Carboxymethylenebut-2-en-4-olide => 2-Maleylacetate. trans-4-Carboxymethylenebut-2-en-4-olide + H2O <=> 2-Maleylacetate (R06838, EC 3.1.1.45). Catalysed by carboxymethylenebutenolidase: ysgA.
* cis-4-Carboxymethylenebut-2-en-4-olide => 2-Maleylacetate. cis-4-Carboxymethylenebut-2-en-4-olide + H2O <=> 2-Maleylacetate (R03893, EC 3.1.1.45). Catalysed by carboxymethylenebutenolidase: ysgA.
* Protoanemonin => cis-Acetylacrylate. Protoanemonin + H2O <=> cis-Acetylacrylate (R05510, EC 3.1.1.45). Catalysed by carboxymethylenebutenolidase: ysgA.
* 2,3,5-Trichlorodienelactone => 2,3,5-Trichloromaleylacetate. 2,3,5-Trichlorodienelactone + H2O <=> 2,3,5-Trichloromaleylacetate (R09136, EC 3.1.1.45). Catalysed by carboxymethylenebutenolidase: ysgA.

## Compounds on the reference map, across all species
CO2; Succinate; Catechol; Phenol; Glycolate; Hydroquinone; 2-Hydroxymuconate semialdehyde; Benzene; 4-Chlorophenol; 2-Maleylacetate; 4-Chlorocatechol; Pentachlorophenol; 2,4-Dichlorophenol; Benzene-1,2,4-triol; 3,5-Dichlorocatechol; Tetrachlorohydroquinone; 2-Chloro-cis,cis-muconate; 3-Chloro-cis,cis-muconate; 2,4-Dichlorophenoxyacetate; 2,4-Dichloro-cis,cis-muconate; cis-1,2-Dihydrobenzene-1,2-diol; cis-4-Carboxymethylenebut-2-en-4-olide; 2-Chloro-2,5-dihydro-5-oxofuran-2-acetate; cis-2-Chloro-4-carboxymethylenebut-2-en-1,4-olide; trans-2-Chloro-4-carboxymethylenebut-2-en-1,4-olide; 3-Chlorocatechol; 6-Chlorobenzene-1,2,4-triol; 2-Chloromaleylacetate; 1,2,4-Trichlorobenzene; gamma-Pentachlorocyclohexene; 1,3,4,6-Tetrachloro-1,4-cyclohexadiene; 2,4,5-Trichloro-2,5-cyclohexadiene-1-ol; 2,5-Dichloro-2,5-cyclohexadiene-1,4-diol; 2,5-Dichlorohydroquinone; Chlorohydroquinone; 2,5-Dichlorophenol; cis,cis-4-Hydroxymuconic semialdehyde; Chloroacetic acid; beta-1,2,3,4,5,6-Hexachlorocyclohexane; delta-3,4,5,6-Tetrachlorocyclohexene; Chlorobenzene; Lindane; 4-Chlorophenoxyacetate; 5-Chloro-2-hydroxymuconic semialdehyde; Protoanemonin; cis-Acetylacrylate; 1,4-Dichlorobenzene; 3,6-Dichloro-cis-1,2-dihydroxycyclohexa-3,5-diene; 3,6-Dichlorocatechol; 2,5-Dichloro-cis,cis-muconate; 2,6-Dichlorophenol; 2,6-Dichlorohydroquinone; 2,4,6-Trichlorophenol; 2,3,6-Trichlorohydroquinone; 2,4,5-Trichlorophenoxyacetic acid; 2,4,5-Trichlorophenol; 5-Chloro-1,2,4-trihydroxybenzene; 2-Hydroxy-1,4-benzoquinone; 5,6-Dichloro-1,3-cyclohexadiene; 3,4,6-Trichlorocatechol; 3,4,6-Trichloro-cis-1,2-dihydroxycyclohexa-3,5-diene; 2,3,5-Trichloro-cis,cis-muconate; 2,5-Dichloro-carboxymethylenebut-2-en-4-olide; 2,5-Dichloro-4-oxohex-2-enedioate; 2-Chloro-3-oxoadipate; 3-Chloro-cis-1,2-dihydroxycyclohexa-3,5-diene; trans-4-Carboxymethylenebut-2-en-4-olide; 2,4-Dichloroaniline; 4-Chloroaniline; beta-2,3,4,5,6-Pentachlorocyclohexanol; beta-2,3,5,6-Tetrachloro-1,4-cyclohexanediol; 3-Chloro-2-hydroxymuconic semialdehyde; 1,2,3,4-Tetrachlorobenzene; cis-Chlorobenzene dihydrodiol; Tetrachlorocatechol; Tetrachloro-cis,cis-muconate; 2,3,5-Trichlorodienelactone; 2,3,5-Trichloromaleylacetate; 2,4-Dichloro-3-oxoadipate; Chloranil; 2,6-Dichloro-p-benzoquinone; 2,5-Dichloro-p-benzoquinone; 5-Chloro-2-hydroxy-p-benzoquinone

## Related pathways
* Citrate cycle (TCA cycle); Benzoate degradation; Glyoxylate and dicarboxylate metabolism

## References
* Xun L et al. Characterization of 2,6-dichloro-p-hydroquinone 1,2-dioxygenase (PcpA) of Sphingomonas chlorophenolica ATCC 39723. Biochem Biophys Res Commun 266:322-5 (1999) doi:10.1006/bbrc.1999.1805
* van der Meer JR et al. Cloning and characterization of plasmid-encoded genes for the degradation of 1,2-dichloro-, 1,4-dichloro-, and 1,2,4-trichlorobenzene of Pseudomonas sp. strain P51. J Bacteriol 173:6-15 (1991) PMID:1987135
* Nagata Y et al. Two different types of dehalogenases, LinA and LinB, involved in gamma-hexachlorocyclohexane degradation in Sphingomonas paucimobilis UT26 are localized in the periplasmic space without molecular processing. J Bacteriol 181:5409-13 (1999) doi:10.1128/JB.181.17.5409-5413.1999
* Nagata Y et al. Complete analysis of genes and enzymes for gamma-hexachlorocyclohexane degradation in Sphingomonas paucimobilis UT26. J Ind Microbiol Biotechnol 23:380-390 (1999) doi:10.1038/sj/jim/2900736
* Dogra C et al. Organization of lin genes and IS6100 among different strains of hexachlorocyclohexane-degrading Sphingomonas paucimobilis: evidence for horizontal gene transfer. J Bacteriol 186:2225-35 (2004) doi:10.1128/JB.186.8.2225-2235.2004
* Nagata Y et al. Reconstruction of mycobacterial dehalogenase Rv2579 by cumulative mutagenesis of haloalkane dehalogenase LinB. Appl Environ Microbiol 69:2349-55 (2003) doi:10.1128/AEM.69.4.2349-2355.2003
* Vedler E et al. The completely sequenced plasmid pEST4011 contains a novel IncP1 backbone and a catabolic transposon harboring tfd genes for 2,4-dichlorophenoxyacetic acid degradation. J Bacteriol 186:7161-74 (2004) doi:10.1128/JB.186.21.7161-7174.2004
* Sommer C and Gorisch H. Enzymology of the degradation of (di)chlorobenzenes by Xanthobacter flavus 14p1. Arch Microbiol 167:384-91 (1997) PMID:9148781
* Laemmli CM et al. TfdD(II), one of the two chloromuconate cycloisomerases of Ralstonia eutropha JMP134 (pJP4), cannot efficiently convert 2-chloro- cis, cis-muconate to trans-dienelactone to allow growth on 3-chlorobenzoate. Arch Microbiol 178:13-25 (2002) doi:10.1007/s00203-002-0417-3
* Wu J et al. A gene linB2 responsible for the conversion of beta-HCH and 2,3,4,5,6-pentachlorocyclohexanol in Sphingomonas sp. BHC-A. Appl Microbiol Biotechnol 73:1097-105 (2007) doi:10.1007/s00253-006-0579-z
* Potrawfke T et al. Degradation of 1,2,3,4-tetrachlorobenzene by pseudomonas chlororaphis RW71 Appl Environ Microbiol 64:3798-806 (1998) PMID:9758802
* Potrawfke T et al. Chlorocatechols substituted at positions 4 and 5 are substrates of the broad-spectrum chlorocatechol 1,2-dioxygenase of Pseudomonas chlororaphis RW71. J Bacteriol 183:997-1011 (2001) doi:10.1128/JB.183.3.997-1011.2001
